One subsystem of KBase model GCF_000306885.1, a genome-scale metabolic model of Wolbachia endosymbiont of Onchocerca ochengi: 5 reactions and 2 genes.
The model file names no subsystems; reactions are grouped by the subsystem or pathway that their identifiers have in BiGG, VMH, KEGG or MetaCyc, so a group may be only a fragment of its pathway.

1. Undecaprenyl-diphosphate phosphohydrolase, EC 3.6.1.27
   H2O + Bactoprenyl diphosphate → Phosphate + 2 H+ + Undecaprenylphosphate  (cytosol)
   KEGG R05627

2. UDPMurAc(oyl-L-Ala-D-gamma-Glu-L-Lys-D-Ala-D-Ala):undecaprenyl-phosphate phospho-N-acetylmuramoyl-pentapeptide-transferase, EC 2.7.8.13
   Undecaprenylphosphate + UDPMurAc(oyl-L-Ala-D-gamma-Glu-L-Lys-D-Ala-D-Ala) ⇌ UMP + MurAc(oyl-L-Ala-D-gamma-Glu-L-Lys-D-Ala-D-Ala)-diphospho- undecaprenol  (cytosol)
   Genes: WOO_RS01245
   KEGG R05629

3. UDP-N-acetylmuramoyl-L-alanyl-gamma-D-glutamyl-meso-2,6-diaminopimeloyl-D-alanyl-D-alanine:undecaprenyl-phosphate phospho-N-acetylmuramoyl-pentapeptide-transferase, EC 2.7.8.13
   Undecaprenylphosphate + UDP-N-acetylmuramoyl-L-alanyl-D-glutamyl-6-carboxy-L-lysyl-D-alanyl- D-alanine ⇌ UMP + Undecaprenyl-diphospho-N-acetylmuramoyl-L-alanyl-D-glutamyl-meso-2-6-diaminopimeloyl-D-alanyl-D-alanine  (cytosol)
   Genes: WOO_RS01245
   KEGG R05630

4. UDP-N-acetyl-D-glucosamine:undecaprenyl-diphospho-N-acetylmuramoyl-L-alanyl-gamma-D-glutamyl-meso-2,6-diaminopimeloyl-D-alanyl-D-alanine 4-beta-N-acetylglucosaminlytransferase, EC 2.4.1.227
   UDP-N-acetylglucosamine + Undecaprenyl-diphospho-N-acetylmuramoyl-L-alanyl-D-glutamyl-meso-2-6-diaminopimeloyl-D-alanyl-D-alanine ⇌ UDP + Undecaprenyl-diphospho-N-acetylmuramoyl--N-acetylglucosamine-L-ala-D-glu-meso-2-6-diaminopimeloyl-D-ala-D-ala  (cytosol)
   Genes: WOO_RS03200
   KEGG R05032

5. UDP-N-acetyl-D-glucosamine:N-acetyl-alpha-D-muramyl(oyl-L-Ala-gamma-D-Glu-L-Lys-D-Ala-D-Ala)-diphosphoundecaprenol 4-beta-N-acetylglucosaminlytransferase, EC 2.4.1.227
   UDP-N-acetylglucosamine + MurAc(oyl-L-Ala-D-gamma-Glu-L-Lys-D-Ala-D-Ala)-diphospho- undecaprenol ⇌ UDP + Undecaprenyl-diphospho-N-acetylmuramoyl-(N-acetylglucosamine)-L-alanyl-gamma-D-glutamyl-L-lysyl-D-alanyl-D-alanine  (cytosol)
   Genes: WOO_RS03200
   KEGG R05662

Genes: WOO_RS03200, WOO_RS01245

Subsystem: Peptidoglycan biosynthesis